Exchange and demand reactions in Mitsuokella jalaludinii (metagenomic species pangenome msp_0359)
Subsystem of Gut microbiome atlas model msp_0359, a genome-scale metabolic model of Mitsuokella jalaludinii (metagenomic species pangenome msp_0359). It holds 143 reactions.

Boundary reactions, boundary, both ways: Cl-; Cu2+; Mg; Ca2+; H2O; H2; Fe2+; fe3; L-Alanine; L-Arginine; L-Asparagine; L-Aspartate; L-Cysteine; L-Glutamate; L-Glutamine; L-Histidine; L-Isoleucine; L-Leucine; L-Lysine; L-Methionine; L-Phenylalanine; L-Threonine; L-Tryptophan; L-Tyrosine; L-Valine; Glycine; L-Proline; Mn2+; Co2+; Folate; H+; Zn2+; L-Serine.
Boundary reactions, boundary, enters the system: Sulfate; Phosphate; D-Glucose; Adenosine; AMP; Deoxyadenosine; Deoxycytidine; D-Ribose; Heme; HYXN; Inosine; LACT; L-Arabinose; Maltose; Niacin; Pyridoxal; Riboflavin; Sucrose; Thymidine; Thyminose; Uracil; Uridine; D-Arabinose; Nitrate; PAN; D-Fructose; D-Mannose; L-Rhamnose; beta D-Galactose; Starch; Melibiose; Sulfite; N2.
Boundary reactions, boundary, leaves the system: NH3; Biomass; D-Lactate; Ethanol; Formate; L-Lactate; CO2; Acetate; Succinate; (S,S)-2,3-Butanediol; H2S; Acetaldehyde; Choline; Acetoacetate; Fumarate; indol; Isovaleric acid.
Boundary reactions, boundary, closed by default: Nitrite; O2; Allantoin; Amylotriose; BIOT; Cytidine; Cytosine; D-Alanine; Deoxyguanosine; Deoxyinosine; Deoxyuridine; GLUM; Glycerol; GSH; Guanine; Homocysteine; L-Inositol; Ornithine; PPi; XAN; 5'-Deoxyadenosine; Calomide; Cbl; Citrate; Cys-Gly; Glycolaldehyde; Maltohexaose; Methanol; N-Acetyl-D-glucosamine; PM; Putrescine; Sorbitol; Spermidine; Thiamin; TRHL; Oxidized glutathione; Adenine; Nicotinamide; 4-Hydroxybenzoate; D-Glutamate; N-Acetyl-D-mannosamine; Siroheme; Selenate; Menaquinone 7; 2-Demethylmenaquinone 8; Menaquinone 8; Ubiquinone-8; ABEE; Neu5Ac; Nicotinamide ribonucleotide; 1,2-Diacyl-sn-glycerol dioctadecanoyl; D-Mannitol; L-Fucose; Arabinan; Linolenate; Amylose; Linoleate; Melitose; H2O2; NO.